blankName (saracardoso/Metabolic_Models): Transport reactions (part 20 of 21)
Organism: Homo sapiens
4034 reactions and 586 genes.

3801. 3-Hydroxyphenylpropionic Acid Secretion
   3-Hydroxyphenylpropionic Acid (3-Hppa) [cytosol] -> 3-Hydroxyphenylpropionic Acid (3-Hppa) [extracellular]
   Evidence: PMID 12904817, 12663291 Closed in the default model.

3802. Transport of L-Normetanephrine
   normetanephrine [extracellular] -> normetanephrine [cytosol]
   Evidence: PMID 24870542 Closed in the default model.

3803. L-Normetanephrine Seceretion via Secretory Vesicle (ATP Driven)
   2 ATP [cytosol] + 2 H2O [cytosol] + 3 normetanephrine [cytosol] -> 2 ADP [cytosol] + 2 H+ [cytosol] + 2 Pi [cytosol] + 3 normetanephrine [extracellular]
   Evidence: PMID 21749716

3804. N-Acetylneuraminate Proton Symport, EC 3.1.4.12
   H+ [extracellular] + N-acetylneuraminate [extracellular] -> H+ [cytosol] + N-acetylneuraminate [cytosol]
   Evidence: PMID 21749716 Closed in the default model.

3805. N-Acetylneuraminate Export
   N-acetylneuraminate [cytosol] -> N-acetylneuraminate [extracellular]
   Evidence: PMID 25901891

3806. Transport of 1-Phosphatidyl-1D-Myo-Inositol
   PI pool [cytosol] -> PI pool [extracellular]
   Evidence: PMID 8145081 Closed in the default model.

3807. Transport of 1-Phosphatidyl-1D-Myo-Inositol, Vescicular, EC 3.6.3.44, 3.6.3.1
   PI pool [extracellular] -> PI pool [cytosol]
   Evidence: PMID 10856719

3808. Transport of 1-Palmitoylglycerophosphoinositol
   1-Palmitoylglycerophosphoinositol [cytosol] -> 1-Palmitoylglycerophosphoinositol [extracellular]
   Evidence: PMID 8145081 Closed in the default model.

3809. Transport of 1-Palmitoylglycerophosphoinositol, Vescicular
   1-Palmitoylglycerophosphoinositol [extracellular] -> 1-Palmitoylglycerophosphoinositol [cytosol]
   Evidence: PMID 10856719 Closed in the default model.

3810. Transport of 1-Arachidonoylglycerophosphoinositol
   1-Arachidonoylglycerophosphoinositol [cytosol] -> 1-Arachidonoylglycerophosphoinositol [extracellular]
   Evidence: PMID 8145081 Closed in the default model.

3811. Transport of 1-Arachidonoylglycerophosphoinositol, Vescicular
   1-Arachidonoylglycerophosphoinositol [extracellular] -> 1-Arachidonoylglycerophosphoinositol [cytosol]
   Evidence: PMID 10856719 Closed in the default model.

3812. Transport of 1-Stearoylglycerophosphoinositol
   1-Stearoylglycerophosphoinositol [cytosol] -> 1-Stearoylglycerophosphoinositol [extracellular]
   Evidence: PMID 8145081 Closed in the default model.

3813. Transport of 1-Stearoylglycerophosphoinositol, Vescicular
   1-Stearoylglycerophosphoinositol [extracellular] -> 1-Stearoylglycerophosphoinositol [cytosol]
   Evidence: PMID 10856719 Closed in the default model.

3814. Transport of 1-Docosahexenoylglycerophosphocholine (Delta 4, 7, 10, 13, 16, 19), Sn1-Lpc (22:6), EC 3.6.3.44, 3.6.3.1
   ATP [cytosol] + H2O [cytosol] + 1-Docosahexenoylglycerophosphocholine (Delta 4, 7, 10, 13, 16, 19), Sn1-Lpc (22:6) [cytosol] -> ADP [cytosol] + H+ [cytosol] + Pi [cytosol] + 1-Docosahexenoylglycerophosphocholine (Delta 4, 7, 10, 13, 16, 19), Sn1-Lpc (22:6) [extracellular]
   Genes: ABCB4 or ATP8B1 or ATP8B2 or ABCA1 or ATP10A
   Evidence: PMID 9070263, 11355874, 25947375 Closed in the default model.

3815. Transport of 1-Docosahexenoylglycerophosphocholine (Delta 4, 7, 10, 13, 16, 19), Sn1-Lpc (22:6), Vescicular, EC 3.6.3.44, 3.6.3.1
   1-Docosahexenoylglycerophosphocholine (Delta 4, 7, 10, 13, 16, 19), Sn1-Lpc (22:6) [extracellular] -> 1-Docosahexenoylglycerophosphocholine (Delta 4, 7, 10, 13, 16, 19), Sn1-Lpc (22:6) [cytosol]
   Evidence: PMID 10856719 Closed in the default model.

3816. Transport of 2-Linoleoylglycerophosphocholine, EC 3.6.3.44, 3.6.3.1
   ATP [cytosol] + H2O [cytosol] + 2-Linoleoylglycerophosphocholine [cytosol] -> ADP [cytosol] + H+ [cytosol] + Pi [cytosol] + 2-Linoleoylglycerophosphocholine [extracellular]
   Genes: ABCB4 or ATP8B1 or ATP8B2 or ABCA1 or ATP10A
   Evidence: PMID 9070263, 11355874, 25947375 Closed in the default model.

3817. Transport of 2-Linoleoylglycerophosphocholine, Vescicular
   2-Linoleoylglycerophosphocholine [extracellular] -> 2-Linoleoylglycerophosphocholine [cytosol]
   Evidence: PMID 10856719 Closed in the default model.

3818. Transport of 2-Oleoylglycerophosphocholine, EC 3.6.3.44, 3.6.3.1
   ATP [cytosol] + H2O [cytosol] + 2-Oleoylglycerophosphocholine [cytosol] -> ADP [cytosol] + H+ [cytosol] + Pi [cytosol] + 2-Oleoylglycerophosphocholine [extracellular]
   Genes: ABCB4 or ATP8B1 or ATP8B2 or ABCA1 or ATP10A
   Evidence: PMID 9070263, 11355874, 25947375 Closed in the default model.

3819. Transport of 2-Oleoylglycerophosphocholine, Vescicular
   2-Oleoylglycerophosphocholine [extracellular] -> 2-Oleoylglycerophosphocholine [cytosol]
   Evidence: PMID 10856719 Closed in the default model.

3820. Transport of 2-Stearoylglycerophosphocholine, EC 3.6.3.44, 3.6.3.1
   ATP [cytosol] + H2O [cytosol] + 2-Stearoylglycerophosphocholine [cytosol] -> ADP [cytosol] + H+ [cytosol] + Pi [cytosol] + 2-Stearoylglycerophosphocholine [extracellular]
   Genes: ABCB4 or ATP8B1 or ATP8B2 or ABCA1 or ATP10A
   Evidence: PMID 9070263, 11355874, 25947375 Closed in the default model.

3821. Transport of 2-Stearoylglycerophosphocholine, Vescicular
   2-Stearoylglycerophosphocholine [extracellular] -> 2-Stearoylglycerophosphocholine [cytosol]
   Evidence: PMID 10856719 Closed in the default model.

3822. Transport of 1-Arachidonoyl-Glycero-3-Phosphocholine, EC 3.6.3.44, 3.6.3.1
   ATP [cytosol] + H2O [cytosol] + 1-Arachidonoyl-Glycero-3-Phosphocholine [cytosol] -> ADP [cytosol] + H+ [cytosol] + Pi [cytosol] + 1-Arachidonoyl-Glycero-3-Phosphocholine [extracellular]
   Genes: ABCB4 or ATP8B1 or ATP8B2 or ABCA1 or ATP10A
   Evidence: PMID 9070263, 11355874, 25947375 Closed in the default model.

3823. Transport of 1-Arachidonoyl-Glycero-3-Phosphocholine, Vescicular
   1-Arachidonoyl-Glycero-3-Phosphocholine [extracellular] -> 1-Arachidonoyl-Glycero-3-Phosphocholine [cytosol]
   Evidence: PMID 10856719 Closed in the default model.

3824. Transport of 1-Docosahexaenoylglycerophosphocholine, EC 3.6.3.44, 3.6.3.1
   ATP [cytosol] + H2O [cytosol] + 1-Docosahexaenoylglycerophosphocholine [cytosol] -> ADP [cytosol] + H+ [cytosol] + Pi [cytosol] + 1-Docosahexaenoylglycerophosphocholine [extracellular]
   Genes: ABCB4 or ATP8B1 or ATP8B2 or ABCA1 or ATP10A
   Evidence: PMID 9070263, 11355874, 25947375 Closed in the default model.

3825. Transport of 1-Docosahexaenoylglycerophosphocholine, Vescicular
   1-Docosahexaenoylglycerophosphocholine [extracellular] -> 1-Docosahexaenoylglycerophosphocholine [cytosol]
   Evidence: PMID 10856719 Closed in the default model.

3826. Transport of 1-Eicosadienoylglycerophosphocholine (Delta 11, 14), EC 3.6.3.44, 3.6.3.1
   ATP [cytosol] + H2O [cytosol] + 1-Eicosadienoylglycerophosphocholine (Delta 11,14) [cytosol] -> ADP [cytosol] + H+ [cytosol] + Pi [cytosol] + 1-Eicosadienoylglycerophosphocholine (Delta 11,14) [extracellular]
   Genes: ABCB4 or ATP8B1 or ATP8B2 or ABCA1 or ATP10A
   Evidence: PMID 9070263, 11355874, 25947375 Closed in the default model.

3827. Transport of 1-Eicosadienoylglycerophosphocholine (Delta 11, 14), Vescicular
   1-Eicosadienoylglycerophosphocholine (Delta 11,14) [extracellular] -> 1-Eicosadienoylglycerophosphocholine (Delta 11,14) [cytosol]
   Evidence: PMID 10856719 Closed in the default model.

3828. Transport of 1-Eicosatrienoylglycerophosphocholine (Delta 11, 14, 17), EC 3.6.3.44, 3.6.3.1
   ATP [cytosol] + H2O [cytosol] + 1-Eicosatrienoylglycerophosphocholine (Delta 11, 14, 17) [cytosol] -> ADP [cytosol] + H+ [cytosol] + Pi [cytosol] + 1-Eicosatrienoylglycerophosphocholine (Delta 11, 14, 17) [extracellular]
   Genes: ABCB4 or ATP8B1 or ATP8B2 or ABCA1 or ATP10A
   Evidence: PMID 9070263, 11355874, 25947375 Closed in the default model.

3829. Transport of 1-Eicosatrienoylglycerophosphocholine (Delta 11, 14, 17), Vescicular
   1-Eicosatrienoylglycerophosphocholine (Delta 11, 14, 17) [extracellular] -> 1-Eicosatrienoylglycerophosphocholine (Delta 11, 14, 17) [cytosol]
   Evidence: PMID 10856719 Closed in the default model.

3830. Transport of 1-Heptadecanoylglycerophosphocholine, EC 3.6.3.44, 3.6.3.1
   ATP [cytosol] + H2O [cytosol] + 1-Heptadecanoylglycerophosphocholine [cytosol] -> ADP [cytosol] + H+ [cytosol] + Pi [cytosol] + 1-Heptadecanoylglycerophosphocholine [extracellular]
   Genes: ABCB4 or ATP8B1 or ATP8B2 or ABCA1 or ATP10A
   Evidence: PMID 9070263, 11355874, 25947375 Closed in the default model.

3831. Transport of 1-Heptadecanoylglycerophosphocholine, Vescicular
   1-Heptadecanoylglycerophosphocholine [extracellular] -> 1-Heptadecanoylglycerophosphocholine [cytosol]
   Evidence: PMID 10856719 Closed in the default model.

3832. Transport of 1-Linoleoylglycerophosphocholine (Delta 9, 12), EC 3.6.3.44, 3.6.3.1
   ATP [cytosol] + H2O [cytosol] + 1-Linoleoylglycerophosphocholine (Delta 9,12) [cytosol] -> ADP [cytosol] + H+ [cytosol] + Pi [cytosol] + 1-Linoleoylglycerophosphocholine (Delta 9,12) [extracellular]
   Genes: ABCB4 or ATP8B1 or ATP8B2 or ABCA1 or ATP10A
   Evidence: PMID 9070263, 11355874, 25947375 Closed in the default model.

3833. Transport of 1-Linoleoylglycerophosphocholine (Delta 9, 12), Vescicular, EC 3.6.3.44, 3.6.3.1
   1-Linoleoylglycerophosphocholine (Delta 9,12) [extracellular] -> 1-Linoleoylglycerophosphocholine (Delta 9,12) [cytosol]
   Evidence: PMID 10856719 Closed in the default model.

3834. Transport of 1-Myristoylglycerophosphocholine, EC 3.6.3.44, 3.6.3.1
   ATP [cytosol] + H2O [cytosol] + 1-Myristoylglycerophosphocholine [cytosol] -> ADP [cytosol] + H+ [cytosol] + Pi [cytosol] + 1-Myristoylglycerophosphocholine [extracellular]
   Genes: ABCB4 or ATP8B1 or ATP8B2 or ABCA1 or ATP10A
   Evidence: PMID 9070263, 11355874, 25947375 Closed in the default model.

3835. Transport of 1-Myristoylglycerophosphocholine, Vescicular
   1-Myristoylglycerophosphocholine [extracellular] -> 1-Myristoylglycerophosphocholine [cytosol]
   Evidence: PMID 10856719 Closed in the default model.

3836. Transport of 1-Pentadecanoylglycerophosphocholine, Sn1-Lpc (15:0), EC 3.6.3.44, 3.6.3.1
   ATP [cytosol] + H2O [cytosol] + 1-Pentadecanoylglycerophosphocholine, Sn1-Lpc (15:0) [cytosol] -> ADP [cytosol] + H+ [cytosol] + Pi [cytosol] + 1-Pentadecanoylglycerophosphocholine, Sn1-Lpc (15:0) [extracellular]
   Genes: ABCB4 or ATP8B1 or ATP8B2 or ABCA1 or ATP10A
   Evidence: PMID 9070263, 11355874, 25947375 Closed in the default model.

3837. Transport of 1-Pentadecanoylglycerophosphocholine, Sn1-Lpc (15:0), Vescicular
   1-Pentadecanoylglycerophosphocholine, Sn1-Lpc (15:0) [extracellular] -> 1-Pentadecanoylglycerophosphocholine, Sn1-Lpc (15:0) [cytosol]
   Evidence: PMID 10856719 Closed in the default model.

3838. Transport of 1-Octadeca-Trienoylglycerophosphocholine, Sn1-Lpc (18:3, Delta 9, 12, 15), EC 3.6.3.44, 3.6.3.1
   ATP [cytosol] + H2O [cytosol] + 1-Octadeca-Trienoylglycerophosphocholine, Sn1-Lpc (18:3, Delta 9, 12, 15) [cytosol] -> ADP [cytosol] + H+ [cytosol] + Pi [cytosol] + 1-Octadeca-Trienoylglycerophosphocholine, Sn1-Lpc (18:3, Delta 9, 12, 15) [extracellular]
   Genes: ABCB4 or ATP8B1 or ATP8B2 or ABCA1 or ATP10A
   Evidence: PMID 9070263, 11355874, 25947375 Closed in the default model.

3839. Transport of 1-Octadeca-Trienoylglycerophosphocholine, Sn1-Lpc (18:3, Delta 9, 12, 15), Vescicular
   1-Octadeca-Trienoylglycerophosphocholine, Sn1-Lpc (18:3, Delta 9, 12, 15) [extracellular] -> 1-Octadeca-Trienoylglycerophosphocholine, Sn1-Lpc (18:3, Delta 9, 12, 15) [cytosol]
   Evidence: PMID 10856719 Closed in the default model.

3840. Transport of 1-Octadeca-Trienoylglycerophosphocholine, Sn1-Lpc (18:3, Delta 6, 9, 12), EC 3.6.3.44, 3.6.3.1
   ATP [cytosol] + H2O [cytosol] + 1-Octadeca-Trienoylglycerophosphocholine, Sn1-Lpc (18:3, Delta 6, 9, 12) [cytosol] -> ADP [cytosol] + H+ [cytosol] + Pi [cytosol] + 1-Octadeca-Trienoylglycerophosphocholine, Sn1-Lpc (18:3, Delta 6, 9, 12) [extracellular]
   Genes: ABCB4 or ATP8B1 or ATP8B2 or ABCA1 or ATP10A
   Evidence: PMID 9070263, 11355874, 25947375 Closed in the default model.

3841. Transport of 1-Octadeca-Trienoylglycerophosphocholine, Sn1-Lpc (18:3, Delta 6, 9, 12), Vescicular
   1-Octadeca-Trienoylglycerophosphocholine, Sn1-Lpc (18:3, Delta 6, 9, 12) [extracellular] -> 1-Octadeca-Trienoylglycerophosphocholine, Sn1-Lpc (18:3, Delta 6, 9, 12) [cytosol]
   Evidence: PMID 10856719 Closed in the default model.

3842. Transport of 1-NoNADecanoylglycerophosphocholine, Sn1-Lpc (19:0), EC 3.6.3.44, 3.6.3.1
   ATP [cytosol] + H2O [cytosol] + 1-Nonadecanoylglycerophosphocholine, Sn1-Lpc (19:0) [cytosol] -> ADP [cytosol] + H+ [cytosol] + Pi [cytosol] + 1-Nonadecanoylglycerophosphocholine, Sn1-Lpc (19:0) [extracellular]
   Genes: ABCB4 or ATP8B1 or ATP8B2 or ABCA1 or ATP10A
   Evidence: PMID 9070263, 11355874, 25947375 Closed in the default model.

3843. Transport of 1-NoNADecanoylglycerophosphocholine, Sn1-Lpc (19:0), Vescicular, EC 3.6.3.44, 3.6.3.1
   1-Nonadecanoylglycerophosphocholine, Sn1-Lpc (19:0) [extracellular] -> 1-Nonadecanoylglycerophosphocholine, Sn1-Lpc (19:0) [cytosol]
   Evidence: PMID 10856719 Closed in the default model.

3844. Transport of 1-Eicosenoylglycerophosphocholine (Delta 11) , Sn1-Lpc (20:1), EC 3.6.3.44, 3.6.3.1
   ATP [cytosol] + H2O [cytosol] + 1-Eicosenoylglycerophosphocholine (Delta 11) ,Sn1-Lpc (20:1) [cytosol] -> ADP [cytosol] + H+ [cytosol] + Pi [cytosol] + 1-Eicosenoylglycerophosphocholine (Delta 11) ,Sn1-Lpc (20:1) [extracellular]
   Genes: ABCB4 or ATP8B1 or ATP8B2 or ABCA1 or ATP10A
   Evidence: PMID 9070263, 11355874, 25947375 Closed in the default model.

3845. Transport of 1-Eicosenoylglycerophosphocholine (Delta 11) , Sn1-Lpc (20:1), Vescicular, EC 3.6.3.44, 3.6.3.1
   1-Eicosenoylglycerophosphocholine (Delta 11) ,Sn1-Lpc (20:1) [extracellular] -> 1-Eicosenoylglycerophosphocholine (Delta 11) ,Sn1-Lpc (20:1) [cytosol]
   Evidence: PMID 10856719 Closed in the default model.

3846. Transport of 1-Dihomo-Linolenoylglycerophosphocholine (20:3, Delta 8, 11, 14), Lysopc A C20:3, EC 3.6.3.44, 3.6.3.1
   ATP [cytosol] + H2O [cytosol] + 1-Dihomo-Linolenoylglycerophosphocholine (20:3, Delta 8, 11, 14), Lysopc A C20:3 [cytosol] -> ADP [cytosol] + H+ [cytosol] + Pi [cytosol] + 1-Dihomo-Linolenoylglycerophosphocholine (20:3, Delta 8, 11, 14), Lysopc A C20:3 [extracellular]
   Genes: ABCB4 or ATP8B1 or ATP8B2 or ABCA1 or ATP10A
   Evidence: PMID 9070263, 11355874, 25947375 Closed in the default model.

3847. Transport of 1-Dihomo-Linolenoylglycerophosphocholine (20:3, Delta 8, 11, 14), Lysopc A C20:3, Vescicular, EC 3.6.3.44, 3.6.3.1
   1-Dihomo-Linolenoylglycerophosphocholine (20:3, Delta 8, 11, 14), Lysopc A C20:3 [extracellular] -> 1-Dihomo-Linolenoylglycerophosphocholine (20:3, Delta 8, 11, 14), Lysopc A C20:3 [cytosol]
   Evidence: PMID 10856719 Closed in the default model.

3848. Transport of 1-Eicosatetraenoylglycerophosphocholine (Delta 8, 11, 14, 17), Sn1-Lpc (20:4), EC 3.6.3.44, 3.6.3.1
   ATP [cytosol] + H2O [cytosol] + 1-Eicosatetraenoylglycerophosphocholine (Delta 8, 11, 14, 17), Sn1-Lpc (20:4) [cytosol] -> ADP [cytosol] + H+ [cytosol] + Pi [cytosol] + 1-Eicosatetraenoylglycerophosphocholine (Delta 8, 11, 14, 17), Sn1-Lpc (20:4) [extracellular]
   Genes: ABCB4 or ATP8B1 or ATP8B2 or ABCA1 or ATP10A
   Evidence: PMID 9070263, 11355874, 25947375 Closed in the default model.

3849. Transport of 1-Eicosatetraenoylglycerophosphocholine (Delta 8, 11, 14, 17), Sn1-Lpc (20:4), Vescicular, EC 3.6.3.44, 3.6.3.1
   1-Eicosatetraenoylglycerophosphocholine (Delta 8, 11, 14, 17), Sn1-Lpc (20:4) [extracellular] -> 1-Eicosatetraenoylglycerophosphocholine (Delta 8, 11, 14, 17), Sn1-Lpc (20:4) [cytosol]
   Evidence: PMID 10856719 Closed in the default model.

3850. Transport of 1-Eicosapentenoylglycerophosphocholine (Delta 5, 8, 11, 14, 17), Sn1-Lpc (20:5), EC 3.6.3.44, 3.6.3.1
   ATP [cytosol] + H2O [cytosol] + 1-Eicosapentenoylglycerophosphocholine (Delta 5, 8, 11, 14, 17), Sn1-Lpc (20:5) [cytosol] -> ADP [cytosol] + H+ [cytosol] + Pi [cytosol] + 1-Eicosapentenoylglycerophosphocholine (Delta 5, 8, 11, 14, 17), Sn1-Lpc (20:5) [extracellular]
   Genes: ABCB4 or ATP8B1 or ATP8B2 or ABCA1 or ATP10A
   Evidence: PMID 9070263, 11355874, 25947375 Closed in the default model.

3851. Transport of 1-Eicosapentenoylglycerophosphocholine (Delta 5, 8, 11, 14, 17), Sn1-Lpc (20:5), Vescicular, EC 3.6.3.44, 3.6.3.1
   1-Eicosapentenoylglycerophosphocholine (Delta 5, 8, 11, 14, 17), Sn1-Lpc (20:5) [extracellular] -> 1-Eicosapentenoylglycerophosphocholine (Delta 5, 8, 11, 14, 17), Sn1-Lpc (20:5) [cytosol]
   Evidence: PMID 10856719 Closed in the default model.

3852. Transport of 1-Docosatetraenoylglycerophosphocholine (Delta 7, 10, 13, 16), Sn1-Lpc (22:4), EC 3.6.3.44, 3.6.3.1
   ATP [cytosol] + H2O [cytosol] + 1-Docosatetraenoylglycerophosphocholine (Delta 7, 10, 13, 16), Sn1-Lpc (22:4) [cytosol] -> ADP [cytosol] + H+ [cytosol] + Pi [cytosol] + 1-Docosatetraenoylglycerophosphocholine (Delta 7, 10, 13, 16), Sn1-Lpc (22:4) [extracellular]
   Genes: ABCB4 or ATP8B1 or ATP8B2 or ABCA1 or ATP10A
   Evidence: PMID 9070263, 11355874, 25947375 Closed in the default model.

3853. Transport of 1-Docosatetraenoylglycerophosphocholine (Delta 7, 10, 13, 16), Sn1-Lpc (22:4), Vescicular, EC 3.6.3.44, 3.6.3.1
   1-Docosatetraenoylglycerophosphocholine (Delta 7, 10, 13, 16), Sn1-Lpc (22:4) [extracellular] -> 1-Docosatetraenoylglycerophosphocholine (Delta 7, 10, 13, 16), Sn1-Lpc (22:4) [cytosol]
   Evidence: PMID 10856719 Closed in the default model.

3854. Transport of 1-Docosapentenoylglycerophosphocholine (Delta 7, 10, 13, 16, 19), Sn1-Lpc (22:5)-W3, EC 3.6.3.44, 3.6.3.1
   ATP [cytosol] + H2O [cytosol] + 1-Docosapentenoylglycerophosphocholine (Delta 7, 10, 13, 16, 19), Sn1-Lpc (22:5)-W3 [cytosol] -> ADP [cytosol] + H+ [cytosol] + Pi [cytosol] + 1-Docosapentenoylglycerophosphocholine (Delta 7, 10, 13, 16, 19), Sn1-Lpc (22:5)-W3 [extracellular]
   Genes: ABCB4 or ATP8B1 or ATP8B2 or ABCA1 or ATP10A
   Evidence: PMID 9070263, 11355874, 25947375 Closed in the default model.

3855. Transport of 1-Docosapentenoylglycerophosphocholine (Delta 7, 10, 13, 16, 19), Sn1-Lpc (22:5)-W3, Vescicular, EC 3.6.3.44, 3.6.3.1
   1-Docosapentenoylglycerophosphocholine (Delta 7, 10, 13, 16, 19), Sn1-Lpc (22:5)-W3 [extracellular] -> 1-Docosapentenoylglycerophosphocholine (Delta 7, 10, 13, 16, 19), Sn1-Lpc (22:5)-W3 [cytosol]
   Evidence: PMID 10856719 Closed in the default model.

3856. Transport of 1-Docosapentenoylglycerophosphocholine (Delta 4, 7, 10, 13, 16), Sn1-Lpc (22:5)-W6, EC 3.6.3.44, 3.6.3.1
   ATP [cytosol] + H2O [cytosol] + 1-Docosapentenoylglycerophosphocholine (Delta 4, 7, 10, 13, 16), Sn1-Lpc (22:5)-W6 [cytosol] -> ADP [cytosol] + H+ [cytosol] + Pi [cytosol] + 1-Docosapentenoylglycerophosphocholine (Delta 4, 7, 10, 13, 16), Sn1-Lpc (22:5)-W6 [extracellular]
   Genes: ABCB4 or ATP8B1 or ATP8B2 or ABCA1 or ATP10A
   Evidence: PMID 9070263, 11355874, 25947375 Closed in the default model.

3857. Transport of 1-Docosapentenoylglycerophosphocholine (Delta 4, 7, 10, 13, 16), Sn1-Lpc (22:5)-W6, Vescicular, EC 3.6.3.44, 3.6.3.1
   1-Docosapentenoylglycerophosphocholine (Delta 4, 7, 10, 13, 16), Sn1-Lpc (22:5)-W6 [extracellular] -> 1-Docosapentenoylglycerophosphocholine (Delta 4, 7, 10, 13, 16), Sn1-Lpc (22:5)-W6 [cytosol]
   Evidence: PMID 10856719 Closed in the default model.

3858. Transport of 1-Lignocericylglycerophosphocholine (24:0), Lysopc A C24, EC 3.6.3.44, 3.6.3.1
   ATP [cytosol] + H2O [cytosol] + 1-Lignocericylglycerophosphocholine (24:0), Lysopc A C24 [cytosol] -> ADP [cytosol] + H+ [cytosol] + Pi [cytosol] + 1-Lignocericylglycerophosphocholine (24:0), Lysopc A C24 [extracellular]
   Genes: ABCB4 or ATP8B1 or ATP8B2 or ABCA1 or ATP10A
   Evidence: PMID 9070263, 11355874, 25947375 Closed in the default model.

3859. Transport of 1-Lignocericylglycerophosphocholine (24:0), Lysopc A C24, Vescicular, EC 3.6.3.44, 3.6.3.1
   1-Lignocericylglycerophosphocholine (24:0), Lysopc A C24 [extracellular] -> 1-Lignocericylglycerophosphocholine (24:0), Lysopc A C24 [cytosol]
   Evidence: PMID 10856719 Closed in the default model.

3860. Transport of 1-Oleoylglycerophosphocholine (Delta 9), EC 3.6.3.44, 3.6.3.1
   ATP [cytosol] + H2O [cytosol] + 1-Oleoylglycerophosphocholine (Delta 9) [cytosol] -> ADP [cytosol] + H+ [cytosol] + Pi [cytosol] + 1-Oleoylglycerophosphocholine (Delta 9) [extracellular]
   Genes: ABCB4 or ATP8B1 or ATP8B2 or ABCA1 or ATP10A
   Evidence: PMID 9070263, 11355874, 25947375 Closed in the default model.

3861. Transport of 1-Oleoylglycerophosphocholine (Delta 9), Vescicular, EC 3.6.3.44, 3.6.3.1
   1-Oleoylglycerophosphocholine (Delta 9) [extracellular] -> 1-Oleoylglycerophosphocholine (Delta 9) [cytosol]
   Evidence: PMID 10856719 Closed in the default model.

3862. Transport of 1-Palmitoleoylglycerophosphocholine (Delta 9), EC 3.6.3.44, 3.6.3.1
   ATP [cytosol] + H2O [cytosol] + 1-Palmitoleoylglycerophosphocholine (Delta 9) [cytosol] -> ADP [cytosol] + H+ [cytosol] + Pi [cytosol] + 1-Palmitoleoylglycerophosphocholine (Delta 9) [extracellular]
   Genes: ABCB4 or ATP8B1 or ATP8B2 or ABCA1 or ATP10A
   Evidence: PMID 9070263, 11355874, 25947375 Closed in the default model.

3863. Transport of 1-Palmitoleoylglycerophosphocholine (Delta 9), Vescicular, EC 3.6.3.44, 3.6.3.1
   1-Palmitoleoylglycerophosphocholine (Delta 9) [extracellular] -> 1-Palmitoleoylglycerophosphocholine (Delta 9) [cytosol]
   Evidence: PMID 10856719 Closed in the default model.

3864. Transport of 1-Stearoylglycerophosphocholine, EC 3.6.3.44, 3.6.3.1
   ATP [cytosol] + H2O [cytosol] + 1-Stearoylglycerophosphocholine [cytosol] -> ADP [cytosol] + H+ [cytosol] + Pi [cytosol] + 1-Stearoylglycerophosphocholine [extracellular]
   Genes: ABCB4 or ATP8B1 or ATP8B2 or ABCA1 or ATP10A
   Evidence: PMID 9070263, 11355874, 25947375 Closed in the default model.

3865. Transport of 1-Stearoylglycerophosphocholine, Vescicular, EC 3.6.3.44, 3.6.3.1
   1-Stearoylglycerophosphocholine [extracellular] -> 1-Stearoylglycerophosphocholine [cytosol]
   Evidence: PMID 10856719 Closed in the default model.

3866. Transport of 1-Didecanoylglycerophosphoethanolamine (C12:0 Pe), EC 3.6.3.1
   ATP [cytosol] + H2O [cytosol] + 1-Didecanoylglycerophosphoethanolamine (C12:0 Pe) [cytosol] -> ADP [cytosol] + H+ [cytosol] + Pi [cytosol] + 1-Didecanoylglycerophosphoethanolamine (C12:0 Pe) [extracellular]
   Genes: ATP11A or ATP11C
   Evidence: PMID 25947375

3867. Transport of 1-Didecanoylglycerophosphoethanolamine (C12:0 Pe), Vescicular, EC 3.6.3.44, 3.6.3.1
   1-Didecanoylglycerophosphoethanolamine (C12:0 Pe) [extracellular] -> 1-Didecanoylglycerophosphoethanolamine (C12:0 Pe) [cytosol]
   Evidence: PMID 10856719

3868. Transport of 1-Tridecanoylglycerophosphoethanolamine (C13:0 Pe), EC 3.6.3.1
   ATP [cytosol] + H2O [cytosol] + 1-Tridecanoylglycerophosphoethanolamine (C13:0 Pe) [cytosol] -> ADP [cytosol] + H+ [cytosol] + Pi [cytosol] + 1-Tridecanoylglycerophosphoethanolamine (C13:0 Pe) [extracellular]
   Genes: ATP11A or ATP11C
   Evidence: PMID 25947375

3869. Transport of 1-Tridecanoylglycerophosphoethanolamine (C13:0 Pe), Vescicular, EC 3.6.3.44, 3.6.3.1
   1-Tridecanoylglycerophosphoethanolamine (C13:0 Pe) [extracellular] -> 1-Tridecanoylglycerophosphoethanolamine (C13:0 Pe) [cytosol]
   Evidence: PMID 10856719

3870. Transport of 1-Myristoylglycerophosphoethanolamine (C14:0 Pe), EC 3.6.3.1
   ATP [cytosol] + H2O [cytosol] + 1-Myristoylglycerophosphoethanolamine (C14:0 Pe) [cytosol] -> ADP [cytosol] + H+ [cytosol] + Pi [cytosol] + 1-Myristoylglycerophosphoethanolamine (C14:0 Pe) [extracellular]
   Genes: ATP11A or ATP11C
   Evidence: PMID 25947375

3871. Transport of 1-Myristoylglycerophosphoethanolamine (C14:0 Pe), Vescicular, EC 3.6.3.44, 3.6.3.1
   1-Myristoylglycerophosphoethanolamine (C14:0 Pe) [extracellular] -> 1-Myristoylglycerophosphoethanolamine (C14:0 Pe) [cytosol]
   Evidence: PMID 10856719

3872. Transport of 1-Pentadecanoylglycerophosphoethanolamine (C15:0 Pe), EC 3.6.3.1
   ATP [cytosol] + H2O [cytosol] + 1-Pentadecanoylglycerophosphoethanolamine (C15:0 Pe) [cytosol] -> ADP [cytosol] + H+ [cytosol] + Pi [cytosol] + 1-Pentadecanoylglycerophosphoethanolamine (C15:0 Pe) [extracellular]
   Genes: ATP11A or ATP11C
   Evidence: PMID 25947375

3873. Transport of 1-Pentadecanoylglycerophosphoethanolamine (C15:0 Pe), Vescicular, EC 3.6.3.44, 3.6.3.1
   1-Pentadecanoylglycerophosphoethanolamine (C15:0 Pe) [extracellular] -> 1-Pentadecanoylglycerophosphoethanolamine (C15:0 Pe) [cytosol]
   Evidence: PMID 10856719

3874. Transport of 1-Hexadecenoylglycerophosphoethanolamine (C16:1 Pe, Delta 9), EC 3.6.3.1
   ATP [cytosol] + H2O [cytosol] + 1-Hexadecenoylglycerophosphoethanolamine (C16:1 Pe, Delta 9) [cytosol] -> ADP [cytosol] + H+ [cytosol] + Pi [cytosol] + 1-Hexadecenoylglycerophosphoethanolamine (C16:1 Pe, Delta 9) [extracellular]
   Genes: ATP11A or ATP11C
   Evidence: PMID 25947375

3875. Transport of 1-Hexadecenoylglycerophosphoethanolamine (C16:1 Pe, Delta 9), Vescicular, EC 3.6.3.44, 3.6.3.1
   1-Hexadecenoylglycerophosphoethanolamine (C16:1 Pe, Delta 9) [extracellular] -> 1-Hexadecenoylglycerophosphoethanolamine (C16:1 Pe, Delta 9) [cytosol]
   Evidence: PMID 10856719

3876. Transport of 1-Heptadecanoylglycerophosphoethanolamine (C17:0 Pe), EC 3.6.3.1
   ATP [cytosol] + H2O [cytosol] + 1-Heptadecanoylglycerophosphoethanolamine (C17:0 Pe) [cytosol] -> ADP [cytosol] + H+ [cytosol] + Pi [cytosol] + 1-Heptadecanoylglycerophosphoethanolamine (C17:0 Pe) [extracellular]
   Genes: ATP11A or ATP11C
   Evidence: PMID 25947375

3877. Transport of 1-Heptadecanoylglycerophosphoethanolamine (C17:0 Pe), Vescicular, EC 3.6.3.44, 3.6.3.1
   1-Heptadecanoylglycerophosphoethanolamine (C17:0 Pe) [extracellular] -> 1-Heptadecanoylglycerophosphoethanolamine (C17:0 Pe) [cytosol]
   Evidence: PMID 10856719

3878. 1-Eicosatrienoylglycerophosphoethanolamine (Delta 11, 14, 17), Lpe (20:3), EC 3.6.3.1
   ATP [cytosol] + H2O [cytosol] + 1-Eicosatrienoylglycerophosphoethanolamine (Delta 11, 14, 17), Lpe (20:3) [cytosol] -> ADP [cytosol] + H+ [cytosol] + Pi [cytosol] + 1-Eicosatrienoylglycerophosphoethanolamine (Delta 11, 14, 17), Lpe (20:3) [extracellular]
   Genes: ATP11A or ATP11C
   Evidence: PMID 25947375

3879. 1-Eicosatrienoylglycerophosphoethanolamine (Delta 11, 14, 17), Lpe (20:3), Vescicular, EC 3.6.3.44, 3.6.3.1
   1-Eicosatrienoylglycerophosphoethanolamine (Delta 11, 14, 17), Lpe (20:3) [extracellular] -> 1-Eicosatrienoylglycerophosphoethanolamine (Delta 11, 14, 17), Lpe (20:3) [cytosol]
   Evidence: PMID 10856719

3880. Transport of 1-Docosahexenoylglyceroethanolamine (Delta 4, 7, 10, 13, 16, 19), Lpe (22:6), EC 3.6.3.1
   ATP [cytosol] + H2O [cytosol] + 1-Docosahexenoylglyceroethanolamine (Delta 4, 7, 10, 13, 16, 19), Lpe (22:6) [cytosol] -> ADP [cytosol] + H+ [cytosol] + Pi [cytosol] + 1-Docosahexenoylglyceroethanolamine (Delta 4, 7, 10, 13, 16, 19), Lpe (22:6) [extracellular]
   Genes: ATP11A or ATP11C
   Evidence: PMID 25947375

3881. Transport of 1-Docosahexenoylglyceroethanolamine (Delta 4, 7, 10, 13, 16, 19), Lpe (22:6), Vescicular, EC 3.6.3.44, 3.6.3.1
   1-Docosahexenoylglyceroethanolamine (Delta 4, 7, 10, 13, 16, 19), Lpe (22:6) [extracellular] -> 1-Docosahexenoylglyceroethanolamine (Delta 4, 7, 10, 13, 16, 19), Lpe (22:6) [cytosol]
   Evidence: PMID 10856719

3882. Transport of 2-Linoleoylglycerophosphoethanolamine, EC 3.6.3.1
   ATP [cytosol] + H2O [cytosol] + 2-Linoleoylglycerophosphoethanolamine [cytosol] -> ADP [cytosol] + H+ [cytosol] + Pi [cytosol] + 2-Linoleoylglycerophosphoethanolamine [extracellular]
   Genes: ATP11A or ATP11C
   Evidence: PMID 25947375

3883. Transport of 2-Linoleoylglycerophosphoethanolamine, Vescicular, EC 3.6.3.44, 3.6.3.1
   2-Linoleoylglycerophosphoethanolamine [extracellular] -> 2-Linoleoylglycerophosphoethanolamine [cytosol]
   Evidence: PMID 10856719

3884. Transport of 1-Arachidonoyl-Sn-Glycero-3-Phosphoethanolamine, EC 3.6.3.1
   ATP [cytosol] + H2O [cytosol] + 1-Arachidonoyl-Sn-Glycero-3-Phosphoethanolamine [cytosol] -> ADP [cytosol] + H+ [cytosol] + Pi [cytosol] + 1-Arachidonoyl-Sn-Glycero-3-Phosphoethanolamine [extracellular]
   Genes: ATP11A or ATP11C
   Evidence: PMID 25947375

3885. Transport of 1-Arachidonoyl-Sn-Glycero-3-Phosphoethanolamine, Vescicular, EC 3.6.3.44, 3.6.3.1
   1-Arachidonoyl-Sn-Glycero-3-Phosphoethanolamine [extracellular] -> 1-Arachidonoyl-Sn-Glycero-3-Phosphoethanolamine [cytosol]
   Evidence: PMID 10856719

3886. Transport of 1-Dihomo-Linolenoylglycerophosphoethanolamine (20:3, Delta 8, 11, 14), EC 3.6.3.1
   ATP [cytosol] + H2O [cytosol] + 1-Dihomo-Linolenoylglycerophosphoethanolamine (20:3, Delta 8, 11, 14) [cytosol] -> ADP [cytosol] + H+ [cytosol] + Pi [cytosol] + 1-Dihomo-Linolenoylglycerophosphoethanolamine (20:3, Delta 8, 11, 14) [extracellular]
   Genes: ATP11A or ATP11C
   Evidence: PMID 25947375

3887. Transport of 1-Dihomo-Linolenoylglycerophosphoethanolamine (20:3, Delta 8, 11, 14), Vescicular, EC 3.6.3.44, 3.6.3.1
   1-Dihomo-Linolenoylglycerophosphoethanolamine (20:3, Delta 8, 11, 14) [extracellular] -> 1-Dihomo-Linolenoylglycerophosphoethanolamine (20:3, Delta 8, 11, 14) [cytosol]
   Evidence: PMID 10856719

3888. Transport of 1-Linoleoylglycerophosphoethanolamine (Delta 9, 12), EC 3.6.3.1
   ATP [cytosol] + H2O [cytosol] + 1-Linoleoylglycerophosphoethanolamine (Delta 9,12) [cytosol] -> ADP [cytosol] + H+ [cytosol] + Pi [cytosol] + 1-Linoleoylglycerophosphoethanolamine (Delta 9,12) [extracellular]
   Genes: ATP11A or ATP11C
   Evidence: PMID 25947375

3889. Transport of 1-Linoleoylglycerophosphoethanolamine (Delta 9, 12), Vescicular, EC 3.6.3.44, 3.6.3.1
   1-Linoleoylglycerophosphoethanolamine (Delta 9,12) [extracellular] -> 1-Linoleoylglycerophosphoethanolamine (Delta 9,12) [cytosol]
   Evidence: PMID 10856719

3890. Transport of 1-Palmitoylglycerophosphoethanolamine, EC 3.6.3.1
   ATP [cytosol] + H2O [cytosol] + 1-Palmitoylglycerophosphoethanolamine [cytosol] -> ADP [cytosol] + H+ [cytosol] + Pi [cytosol] + 1-Palmitoylglycerophosphoethanolamine [extracellular]
   Genes: ATP11A or ATP11C
   Evidence: PMID 25947375

3891. Transport of 1-Palmitoylglycerophosphoethanolamine, Vescicular, EC 3.6.3.1
   1-Palmitoylglycerophosphoethanolamine [extracellular] -> 1-Palmitoylglycerophosphoethanolamine [cytosol]
   Evidence: PMID 10856719

3892. Transport of 1-Oleoylglycerophosphoethanolamine (Delta 9), EC 3.6.3.1
   ATP [cytosol] + H2O [cytosol] + 1-Oleoylglycerophosphoethanolamine (Delta 9) [cytosol] -> ADP [cytosol] + H+ [cytosol] + Pi [cytosol] + 1-Oleoylglycerophosphoethanolamine (Delta 9) [extracellular]
   Genes: ATP11A or ATP11C
   Evidence: PMID 25947375

3893. Transport of 1-Oleoylglycerophosphoethanolamine (Delta 9), Vescicular, EC 3.6.3.1
   1-Oleoylglycerophosphoethanolamine (Delta 9) [extracellular] -> 1-Oleoylglycerophosphoethanolamine (Delta 9) [cytosol]
   Evidence: PMID 10856719

3894. Transport of 1-Palmitoylglycerophosphocholine, EC 3.6.3.44, 3.6.3.1
   ATP [cytosol] + H2O [cytosol] + 1-Palmitoylglycerophosphocholine [cytosol] -> ADP [cytosol] + H+ [cytosol] + Pi [cytosol] + 1-Palmitoylglycerophosphocholine [extracellular]
   Genes: ABCB4 or ATP8B1 or ATP8B2 or ABCA1 or ATP10A
   Evidence: PMID 9070263, 11355874, 25947375 Closed in the default model.

3895. Transport of 1-Palmitoylglycerophosphocholine, Vescicular, EC 3.6.3.44, 3.6.3.1
   1-Palmitoylglycerophosphocholine [extracellular] -> 1-Palmitoylglycerophosphocholine [cytosol]
   Evidence: PMID 10856719 Closed in the default model.

3896. Transport of 1-Stearoylglycerophosphoethanolamine, EC 3.6.3.1
   ATP [cytosol] + H2O [cytosol] + 1-Stearoylglycerophosphoethanolamine [cytosol] -> ADP [cytosol] + H+ [cytosol] + Pi [cytosol] + 1-Stearoylglycerophosphoethanolamine [extracellular]
   Genes: ATP11A or ATP11C
   Evidence: PMID 25947375

3897. Transport of 1-Stearoylglycerophosphoethanolamine, Vescicular, EC 3.6.3.1
   1-Stearoylglycerophosphoethanolamine [extracellular] -> 1-Stearoylglycerophosphoethanolamine [cytosol]
   Evidence: PMID 10856719

3898. Transport of Sphingomyelin (D18:0/24:1)
   Sm (D18:0/24:1), Sphingomyelin [cytosol] -> Sm (D18:0/24:1), Sphingomyelin [extracellular] Closed in the default model.

3899. Transport of Sphingomyelin (D18:0/24:1) Vescicular Transport, EC 3.6.3.1
   Sm (D18:0/24:1), Sphingomyelin [extracellular] -> Sm (D18:0/24:1), Sphingomyelin [cytosol]
   Evidence: PMID 11581500, 10856719 Closed in the default model.

3900. Transport of Sphingomyelin (D18:0/24:1), Active Transport, EC 3.6.3.44
   ATP [cytosol] + H2O [cytosol] + Sm (D18:0/24:1), Sphingomyelin [cytosol] -> ADP [cytosol] + H+ [cytosol] + Pi [cytosol] + Sm (D18:0/24:1), Sphingomyelin [extracellular]
   Genes: ABCB1 or ABCC1 Closed in the default model.

3901. Transport of Sphingomyelin (D18:1/14:0)
   Sm (D18:1/14:0), Sphingomyelin [cytosol] -> Sm (D18:1/14:0), Sphingomyelin [extracellular] Closed in the default model.

3902. Transport of Sphingomyelin (D18:1/14:0), Vescicular Transport, EC 3.6.3.1
   Sm (D18:1/14:0), Sphingomyelin [extracellular] -> Sm (D18:1/14:0), Sphingomyelin [cytosol]
   Evidence: PMID 11581500, 10856719 Closed in the default model.

3903. Transport of Sphingomyelin (D18:1/14:0), Active Transport, EC 3.6.3.44
   ATP [cytosol] + H2O [cytosol] + Sm (D18:1/14:0), Sphingomyelin [cytosol] -> ADP [cytosol] + H+ [cytosol] + Pi [cytosol] + Sm (D18:1/14:0), Sphingomyelin [extracellular]
   Genes: ABCB1 or ABCC1 Closed in the default model.

3904. Transport of Sphingomyelin (D18:1/15:0)
   Sm (D18:1/15:0), Sphingomyelin [cytosol] -> Sm (D18:1/15:0), Sphingomyelin [extracellular] Closed in the default model.

3905. Transport of Sphingomyelin (D18:1/15:0), Vescicular Transport, EC 3.6.3.1
   Sm (D18:1/15:0), Sphingomyelin [extracellular] -> Sm (D18:1/15:0), Sphingomyelin [cytosol]
   Evidence: PMID 11581500, 10856719 Closed in the default model.

3906. Transport of Sphingomyelin (D18:1/15:0), Active Transport, EC 3.6.3.44
   ATP [cytosol] + H2O [cytosol] + Sm (D18:1/15:0), Sphingomyelin [cytosol] -> ADP [cytosol] + H+ [cytosol] + Pi [cytosol] + Sm (D18:1/15:0), Sphingomyelin [extracellular]
   Genes: ABCB1 or ABCC1 Closed in the default model.

3907. Transport of Sphingomyelin (D18:1/16:0)
   Sm (D18:1/16:0), Sphingomyelin [cytosol] -> Sm (D18:1/16:0), Sphingomyelin [extracellular] Closed in the default model.

3908. Transport of Sphingomyelin (D18:1/16:0), Vescicular Transport, EC 3.6.3.1
   Sm (D18:1/16:0), Sphingomyelin [extracellular] -> Sm (D18:1/16:0), Sphingomyelin [cytosol]
   Evidence: PMID 11581500, 10856719 Closed in the default model.

3909. Transport of Sphingomyelin (D18:1/16:0), Active Transport, EC 3.6.3.44
   ATP [cytosol] + H2O [cytosol] + Sm (D18:1/16:0), Sphingomyelin [cytosol] -> ADP [cytosol] + H+ [cytosol] + Pi [cytosol] + Sm (D18:1/16:0), Sphingomyelin [extracellular]
   Genes: ABCB1 or ABCC1 Closed in the default model.

3910. Transport of Sphingomyelin (D18:1/16:1)
   Sm (D18:1/16:1), Sphingomyelin [cytosol] -> Sm (D18:1/16:1), Sphingomyelin [extracellular] Closed in the default model.

3911. Transport of Sphingomyelin (D18:1/16:1), Vescicular Transport, EC 3.6.3.1
   Sm (D18:1/16:1), Sphingomyelin [extracellular] -> Sm (D18:1/16:1), Sphingomyelin [cytosol]
   Evidence: PMID 11581500, 10856719 Closed in the default model.

3912. Transport of Sphingomyelin (D18:1/16:1), Active Transport, EC 3.6.3.44
   ATP [cytosol] + H2O [cytosol] + Sm (D18:1/16:1), Sphingomyelin [cytosol] -> ADP [cytosol] + H+ [cytosol] + Pi [cytosol] + Sm (D18:1/16:1), Sphingomyelin [extracellular]
   Genes: ABCB1 or ABCC1 Closed in the default model.

3913. Transport of Sphingomyelin (D18:1/17:0), EC 2.3.1.13
   Sm (D18:1/17:0), Sphingomyelin [cytosol] -> Sm (D18:1/17:0), Sphingomyelin [extracellular] Closed in the default model.

3914. Transport of Sphingomyelin (D18:1/17:0), Vescicular, EC 3.6.3.1
   Sm (D18:1/17:0), Sphingomyelin [extracellular] -> Sm (D18:1/17:0), Sphingomyelin [cytosol]
   Evidence: PMID 11581500, 10856719 Closed in the default model.

3915. Transport of Sphingomyelin (D18:1/17:0), Active, EC 3.6.3.44
   ATP [cytosol] + H2O [cytosol] + Sm (D18:1/17:0), Sphingomyelin [cytosol] -> ADP [cytosol] + H+ [cytosol] + Pi [cytosol] + Sm (D18:1/17:0), Sphingomyelin [extracellular]
   Genes: ABCB1 or ABCC1 Closed in the default model.

3916. Transport of Sphingomyelin (D18:1/18:0)
   Sm (D18:1/18:0), Sphingomyelin [cytosol] -> Sm (D18:1/18:0), Sphingomyelin [extracellular] Closed in the default model.